One subsystem of reducedModel-iJO-EX_glc(e)-aerobic (zakandrewking/optSwap), a genome-scale metabolic model of Escherichia coli str. K-12 substr. MG1655: 10 reactions and 9 genes.

1. phosphoribosylpyrophosphate synthetase, EC 2.7.6.1
   ATP + alpha-D-Ribose 5-phosphate ⇌ AMP + H+ + 5-Phospho-alpha-D-ribose 1-diphosphate  (cytosol)
   Genes: prs

2. ATP phosphoribosyltransferase, EC 2.4.2.17
   ATP + 5-Phospho-alpha-D-ribose 1-diphosphate → Diphosphate + 1-(5-Phosphoribosyl)-ATP  (cytosol)
   Genes: hisG

3. phosphoribosyl-ATP pyrophosphatase, EC 3.6.1.31
   H2O + 1-(5-Phosphoribosyl)-ATP → H+ + Diphosphate + 1-(5-Phosphoribosyl)-AMP  (cytosol)
   Genes: hisI

4. phosphoribosyl-AMP cyclohydrolase, EC 3.5.4.19
   H2O + 1-(5-Phosphoribosyl)-AMP → 1-(5-Phosphoribosyl)-5-[(5-phosphoribosylamino)methylideneamino]imidazole-4-carboxamide  (cytosol)
   Genes: hisI

5. 1-(5-phosphoribosyl)-5-[(5-phosphoribosylamino)methylideneamino)imidazole-4-carboxamide isomerase, EC 5.3.1.16
   1-(5-Phosphoribosyl)-5-[(5-phosphoribosylamino)methylideneamino]imidazole-4-carboxamide → 5-[(5-phospho-1-deoxyribulos-1-ylamino)methylideneamino]-1-(5-phosphoribosyl)imidazole-4-carboxamide  (cytosol)
   Genes: hisA

6. Imidazole-glycerol-3-phosphate synthase, EC 2.4.2.-, 4.1.3.-, 4.3.2.
   L-Glutamine + 5-[(5-phospho-1-deoxyribulos-1-ylamino)methylideneamino]-1-(5-phosphoribosyl)imidazole-4-carboxamide → 5-Amino-1-(5-Phospho-D-ribosyl)imidazole-4-carboxamide + D-erythro-1-(Imidazol-4-yl)glycerol 3-phosphate + L-Glutamate + H+  (cytosol)
   Genes: hisH and hisF

7. imidazoleglycerol-phosphate dehydratase, EC 4.2.1.19
   D-erythro-1-(Imidazol-4-yl)glycerol 3-phosphate → H2O + 3-(Imidazol-4-yl)-2-oxopropyl phosphate  (cytosol)
   Genes: hisB

8. histidinol-phosphate transaminase, EC 2.6.1.9
   L-Glutamate + 3-(Imidazol-4-yl)-2-oxopropyl phosphate → 2-Oxoglutarate + L-Histidinol phosphate  (cytosol)
   Genes: hisC

9. histidinol-phosphatase, EC 3.1.3.15
   H2O + L-Histidinol phosphate → L-Histidinol + Phosphate  (cytosol)
   Genes: hisB

10. histidinol dehydrogenase, EC 1.1.1.23
   H2O + L-Histidinol + 2 NAD+ → 3 H+ + L-Histidine + 2 NADH  (cytosol)
   Genes: hisD

Genes: hisG, hisD, hisB, hisC, hisH, hisF, hisI, hisA, prs

Subsystem: Histidine Metabolism